One subsystem of AGORA2 Helicobacter pylori B128, a genome-scale metabolic model of Helicobacter pylori B128, version 2.01: 3 reactions and 5 genes.
Reactions are grouped by the subsystem they have in other AGORA2 strains.

1. Superoxide Dismutase, EC 1.15.1.1
   2 H+ + 2 superoxide -> Hydrogen peroxide + O2  (cytoplasm)
   Genes: HPB128_142g13

2. hydrogen peroxide reductase (thioredoxin), EC 1.11.1.7
   Hydrogen peroxide + Reduced thioredoxin -> 2 H2O + Oxidized thioredoxin  (cytoplasm)
   Genes: HPB128_199g5 or HPB128_180g14

3. Hydrogen-Peroxide:Hydrogen-Peroxide Oxidoreductase Ec:1.11.1.6
   2 Hydrogen peroxide -> 2 H2O + O2  (cytoplasm)
   Genes: HPB128_193g10 or HPB128_148g1

Subsystem: ROS detoxification